One carbon pool by folate in Lactiplantibacillus plantarum
Subsystem of Lactobacillus plantarum strain A3 (Tjmoutinho/Lactobacillus), a genome-scale metabolic model of Lactiplantibacillus plantarum. It holds 11 reactions and 7 genes.
The model file names no subsystems; reactions are grouped by the subsystem or pathway that their identifiers have in BiGG, VMH, KEGG or MetaCyc, so a group may be only a fragment of its pathway.

1. 5-methyltetrahydrofolate:NADP+ oxidoreductase, EC 1.5.1.20
   NADP + 5-Methyltetrahydrofolate <=> NADPH + H+ + 5-10-Methylenetetrahydrofolate  (cytosol)
   Genes: 1590_._339_._peg_._50

2. 5,10-methylenetetrahydrofolate:NADP+ oxidoreductase, EC 1.5.1.5
   NADP + 5-10-Methylenetetrahydrofolate <=> NADPH + 5-10-Methenyltetrahydrofolate  (cytosol)
   Genes: 1590_._339_._peg_._249 and 1590_._339_._peg_._249

3. 5,10-Methenyltetrahydrofolate 5-hydrolase(decyclizing), EC 3.5.4.9
   H2O + 5-10-Methenyltetrahydrofolate <=> H+ + 10-Formyltetrahydrofolate  (cytosol)
   Genes: 1590_._339_._peg_._405 or (1590_._339_._peg_._249 and 1590_._339_._peg_._249)

4. Formate:tetrahydrofolate ligase (ADP-forming), EC 6.3.4.3
   ATP + Formate + Tetrahydrofolate <=> ADP + Phosphate + 10-Formyltetrahydrofolate  (cytosol)
   Genes: 1590_._339_._peg_._405

5. rxn03005, EC 2.1.2.2
   2 H+ + Tetrahydrofolate + N-Formyl-GAR <=> H2O + 5-10-Methenyltetrahydrofolate + GAR  (cytosol)
   Genes: 1590_._339_._peg_._3007

6. S-Aminomethyldihydrolipoylprotein:(6S)-tetrahydrofolate aminomethyltransferase (ammonia-forming), EC 2.1.2.10
   H2O + 5-10-Methenyltetrahydrofolate <=> H+ + 5-Formyltetrahydrofolate  (cytosol)
   Genes: 1590_._339_._peg_._3007

7. 5-Formyltetrahydrofolate:L-glutamate N-formiminotransferase, EC 2.1.2.5
   L-Glutamate + 5-Formyltetrahydrofolate <=> H+ + Tetrahydrofolate + N-Formyl-L-glutamate  (cytosol)
   Genes: 1590_._339_._peg_._265

8. 5,6,7,8-Tetrahydrofolate:NADP+ oxidoreductase, EC 1.5.1.3
   NADP + Tetrahydrofolate <=> NADPH + H+ + Dihydrofolate  (cytosol)
   Genes: 1590_._339_._peg_._482

9. Dihydrofolate:NADP+ oxidoreductase, EC 1.5.1.3
   NADP + Dihydrofolate <=> NADPH + H+ + Folate  (cytosol)
   Genes: 1590_._339_._peg_._482

10. 5-Formyltetrahydrofolate cyclo-ligase (ADP-forming), EC 6.3.3.2
   ATP + 5-Formyltetrahydrofolate => ADP + Phosphate + 5-10-Methenyltetrahydrofolate  (cytosol)
   Genes: 1590_._339_._peg_._223

11. 5-methyltetrahydrofolate:NAD+ oxidoreductase, EC 1.5.1.20
   NAD + 5-Methyltetrahydrofolate <=> NADH + H+ + 5-10-Methylenetetrahydrofolate  (cytosol)
   Genes: 1590_._339_._peg_._50